Steroid degradation in Synechocystis sp. PCC 6803
Subsystem of Path2Models BMID000000140469, a genome-scale metabolic model of Synechocystis sp. PCC 6803. It holds 10 reactions and 2 genes.
The model assigns no subsystems; reactions are grouped by the KEGG pathway of their KEGG reaction, so a group may be only a fragment of its pathway. Arrows are two-way because the pipeline did not curate directions.

- 5alpha-androstane-3,17-dione + an oxidized electron acceptor <=> androstenedione + AH2 in the intracellular. 3-Oxo-5alpha-steroid:(acceptor) delta4-oxidoreductase (EC 1.3.99.5), no gene assigned.
- androstenedione + an oxidized electron acceptor <=> AH2 + androsta-1,4-diene-3,17-dione in the intracellular. androstenedione:acceptor Delta1-oxidoreductase (EC 1.3.99.4), no gene assigned.
- H2O + 9alpha-hydroxyandrosta-1,4-diene-3,17-dione + NAD(+) <=> H(+) + NADH(2-) + androsta-1,4-diene-3,17-dione + dioxygen in the intracellular. androsta-1,4-diene-3,17-dione,NADH:oxygen oxidoreductase (9alpha-hydroxylating) (EC 1.14.13.142), no gene assigned.
- H2O + 3-oxocholest-4-en-26-ol + NAD(+) <=> H(+) + NADH(2-) + dioxygen + cholest-4-en-3-one in the intracellular. cholest-4-en-3-one,NADH:oxygen oxidoreductase (26-hydroxylating) (EC 1.14.13.141), no gene assigned.
- H(+) + NADH(2-) + 5-androstene-3,17-dione <=> dehydroepiandrosterone + NAD(+) in the intracellular. dehydroepiandrosterone:NAD+ oxidoreductase (EC 1.1.1.145, 1.1.1.51), encoded by MetaCyc_GJOT_1984_MONOMER.
- H(+) + 3-Hydroxy-5,9,17-trioxo-4,5:9,10-disecoandrosta-1(10),2-dien-4-oate <=> 3,4-dihydroxy-9,10-secoandrosta-1,3,5(10)-triene-9,17-dione + dioxygen in the intracellular. 3,4-Dihydroxy-9,10-secoandrosta-1,3,5(10)-triene-9,17-dione:oxygen 4,5-oxidoreductase (decyclizing) (EC 1.13.11.25), no gene assigned.
- H(+) + H2O + 3,4-dihydroxy-9,10-secoandrosta-1,3,5(10)-triene-9,17-dione + flavin mononucleotide <=> FMNH2 + dioxygen + 3-hydroxy-9,10-secoandrosta-1,3,5(10)-triene-9,17-dione in the intracellular. 3-hydroxy-9,10-secoandrosta-1,3,5(10)-triene-9,17-dione,FMNH2:oxygen oxidoreductase (EC 1.14.14.12), no gene assigned.
- 3-hydroxy-9,10-secoandrosta-1,3,5(10)-triene-9,17-dione <=> 9alpha-hydroxyandrosta-1,4-diene-3,17-dione in the intracellular. R09885, no gene assigned.
- H(+) + androstenedione + NADPH <=> testosterone + NADP(+) in the intracellular. Testosterone:NADP+ 17-oxidoreductase (EC 1.1.1.239, 1.1.1.51, 1.1.1.62, 1.1.1.63, 1.1.1.64), encoded by MetaCyc_GJOT_1984_MONOMER.
- H2O + 3-Hydroxy-5,9,17-trioxo-4,5:9,10-disecoandrosta-1(10),2-dien-4-oate <=> H(+) + 2-Hydroxy-cis-hex-2,4-dienoate + 9,17-dioxo-1,2,3,4,10,19-hexanorandrostan-5-oate in the intracellular. 4,5:9,10-diseco-3-hydroxy-5,9,17-trioxoandrosta-1(10),2-diene-4-oate hydrolase ( (2Z,4Z)-2-hydroxyhexa-2,4-dienoate-forming) (EC 3.7.1.17), encoded by MetaCyc_GJOT_966_MONOMER.

Genes: MetaCyc_GJOT_1984_MONOMER, MetaCyc_GJOT_966_MONOMER